Mergem of draft translated to metanetx (mergem v1.1.0) (natJimenez/eukaryo_methods): purine deoxyribonucleosides salvage
Organism: an organism or community that the file does not name
4 reactions and 25 genes.
The model file names no subsystems; reactions are grouped by the subsystem or pathway that their identifiers have in BiGG, VMH, KEGG or MetaCyc, so a group may be only a fragment of its pathway.

- dADP + ATP -> dATP + ADP in the cytosol. nucleoside diphosphate kinase, encoded by gp_EGW__ZERO____FOUR____THREE____SIX____FIVE______FOUR____SIX______ONE__ or gp_EGW__ZERO____SEVEN____SIX____SEVEN____FOUR______FOUR____SIX______ONE__ or gp_EGW__ZERO____EIGHT____TWO____SIX____EIGHT______FOUR____SIX______ONE__ or gp_EGV__NINE____NINE____SEVEN____FIVE____ONE______FOUR____SIX______ONE__ or gp_EGW__ONE____ONE____ZERO____ZERO____NINE______FOUR____SIX______ONE__ or gp_EGW__ZERO____TWO____SIX____SIX____ZERO______FOUR____SIX______ONE__ or gp_EGV__NINE____TWO____ONE____FOUR____TWO______FOUR____SIX______ONE__ or gp_EGW__ZERO____EIGHT____TWO____SIX____SEVEN______FOUR____SIX______ONE__ or gp_EGW__ZERO____SIX____ZERO____SEVEN____EIGHT______FOUR____SIX______ONE__ or gp_EGW__ZERO____FIVE____FOUR____SIX____SEVEN______FOUR____SIX______ONE__ or gp_EGV__NINE____THREE____FIVE____EIGHT____EIGHT______FOUR____SIX______ONE__ or gp_EGW__ZERO____ONE____TWO____FIVE____FIVE______FOUR____SIX______ONE__ or gp_EGV__NINE____FIVE____ZERO____FIVE____TWO______FOUR____SIX______ONE__ or gp_EGW__ZERO____THREE____FOUR____SEVEN____SEVEN______FOUR____SIX______ONE__ or gp_EGW__ONE____ONE____TWO____SIX____ONE______FOUR____SIX______ONE__ or gp_EGW__ONE____THREE____NINE____THREE____THREE______FOUR____SIX______ONE__ or gp_EGV__NINE____EIGHT____EIGHT____FIVE____THREE______FOUR____SIX______ONE__ or gp_EGV__NINE____EIGHT____SEVEN____FOUR____SEVEN______FOUR____SIX______ONE__ or gp_EGW__ZERO____FOUR____FOUR____TWO____FIVE______FOUR____SIX______ONE__ or gp_EGW__ZERO____TWO____ZERO____EIGHT____SEVEN______FOUR____SIX______ONE__.
- 2'-deoxyadenosine + ATP -> H+ + dAMP + ADP in the cytosol. 2'-deoxyadenosine kinase, encoded by gp_EGV__NINE____SEVEN____EIGHT____NINE____TWO______FOUR____SIX______ONE__ or gp_EGW__ZERO____ZERO____FIVE____EIGHT____ONE______FOUR____SIX______ONE__ or gp_EGW__ZERO____NINE____NINE____FIVE____SEVEN______FOUR____SIX______ONE__ or gp_EGV__NINE____TWO____NINE____SIX____EIGHT______FOUR____SIX______ONE__ or gp_EGV__NINE____EIGHT____FIVE____NINE____TWO______FOUR____SIX______ONE__.
- 2'-deoxyguanosine + ATP -> H+ + dGMP + ADP in the cytosol. deoxynucleoside kinase, encoded by gp_EGV__NINE____SEVEN____EIGHT____NINE____TWO______FOUR____SIX______ONE__ or gp_EGW__ZERO____ZERO____FIVE____EIGHT____ONE______FOUR____SIX______ONE__ or gp_EGW__ZERO____NINE____NINE____FIVE____SEVEN______FOUR____SIX______ONE__ or gp_EGV__NINE____TWO____NINE____SIX____EIGHT______FOUR____SIX______ONE__ or gp_EGV__NINE____EIGHT____FIVE____NINE____TWO______FOUR____SIX______ONE__.
- dGDP + ATP -> dGTP + ADP in the cytosol. nucleoside diphosphate kinase, encoded by gp_EGW__ZERO____FOUR____THREE____SIX____FIVE______FOUR____SIX______ONE__ or gp_EGW__ZERO____SEVEN____SIX____SEVEN____FOUR______FOUR____SIX______ONE__ or gp_EGW__ZERO____EIGHT____TWO____SIX____EIGHT______FOUR____SIX______ONE__ or gp_EGV__NINE____NINE____SEVEN____FIVE____ONE______FOUR____SIX______ONE__ or gp_EGW__ONE____ONE____ZERO____ZERO____NINE______FOUR____SIX______ONE__ or gp_EGW__ZERO____TWO____SIX____SIX____ZERO______FOUR____SIX______ONE__ or gp_EGV__NINE____TWO____ONE____FOUR____TWO______FOUR____SIX______ONE__ or gp_EGW__ZERO____SIX____ZERO____SEVEN____EIGHT______FOUR____SIX______ONE__ or gp_EGW__ZERO____EIGHT____TWO____SIX____SEVEN______FOUR____SIX______ONE__ or gp_EGV__NINE____THREE____FIVE____EIGHT____EIGHT______FOUR____SIX______ONE__ or gp_EGW__ZERO____FIVE____FOUR____SIX____SEVEN______FOUR____SIX______ONE__ or gp_EGW__ZERO____ONE____TWO____FIVE____FIVE______FOUR____SIX______ONE__ or gp_EGW__ZERO____THREE____FOUR____SEVEN____SEVEN______FOUR____SIX______ONE__ or gp_EGW__ONE____ONE____TWO____SIX____ONE______FOUR____SIX______ONE__ or gp_EGV__NINE____FIVE____ZERO____FIVE____TWO______FOUR____SIX______ONE__ or gp_EGW__ONE____THREE____NINE____THREE____THREE______FOUR____SIX______ONE__ or gp_EGV__NINE____EIGHT____EIGHT____FIVE____THREE______FOUR____SIX______ONE__ or gp_EGV__NINE____EIGHT____SEVEN____FOUR____SEVEN______FOUR____SIX______ONE__ or gp_EGW__ZERO____FOUR____FOUR____TWO____FIVE______FOUR____SIX______ONE__ or gp_EGW__ZERO____TWO____ZERO____EIGHT____SEVEN______FOUR____SIX______ONE__.

Genes: gp_EGW__ZERO____FOUR____THREE____SIX____FIVE______FOUR____SIX______ONE__, gp_EGW__ZERO____SEVEN____SIX____SEVEN____FOUR______FOUR____SIX______ONE__, gp_EGW__ZERO____EIGHT____TWO____SIX____EIGHT______FOUR____SIX______ONE__, gp_EGV__NINE____NINE____SEVEN____FIVE____ONE______FOUR____SIX______ONE__, gp_EGW__ONE____ONE____ZERO____ZERO____NINE______FOUR____SIX______ONE__, gp_EGW__ZERO____TWO____SIX____SIX____ZERO______FOUR____SIX______ONE__, gp_EGV__NINE____TWO____ONE____FOUR____TWO______FOUR____SIX______ONE__, gp_EGW__ZERO____EIGHT____TWO____SIX____SEVEN______FOUR____SIX______ONE__, gp_EGW__ZERO____SIX____ZERO____SEVEN____EIGHT______FOUR____SIX______ONE__, gp_EGW__ZERO____FIVE____FOUR____SIX____SEVEN______FOUR____SIX______ONE__, gp_EGV__NINE____THREE____FIVE____EIGHT____EIGHT______FOUR____SIX______ONE__, gp_EGW__ZERO____ONE____TWO____FIVE____FIVE______FOUR____SIX______ONE__, gp_EGV__NINE____FIVE____ZERO____FIVE____TWO______FOUR____SIX______ONE__, gp_EGW__ZERO____THREE____FOUR____SEVEN____SEVEN______FOUR____SIX______ONE__, gp_EGW__ONE____ONE____TWO____SIX____ONE______FOUR____SIX______ONE__, gp_EGW__ONE____THREE____NINE____THREE____THREE______FOUR____SIX______ONE__, gp_EGV__NINE____EIGHT____EIGHT____FIVE____THREE______FOUR____SIX______ONE__, gp_EGV__NINE____EIGHT____SEVEN____FOUR____SEVEN______FOUR____SIX______ONE__, gp_EGW__ZERO____FOUR____FOUR____TWO____FIVE______FOUR____SIX______ONE__, gp_EGW__ZERO____TWO____ZERO____EIGHT____SEVEN______FOUR____SIX______ONE__, gp_EGV__NINE____SEVEN____EIGHT____NINE____TWO______FOUR____SIX______ONE__, gp_EGW__ZERO____ZERO____FIVE____EIGHT____ONE______FOUR____SIX______ONE__, gp_EGW__ZERO____NINE____NINE____FIVE____SEVEN______FOUR____SIX______ONE__, gp_EGV__NINE____TWO____NINE____SIX____EIGHT______FOUR____SIX______ONE__, gp_EGV__NINE____EIGHT____FIVE____NINE____TWO______FOUR____SIX______ONE__